One subsystem of EcuniculiEC3 (maureencarey/paradigm), a genome-scale metabolic model of an organism or community that the file does not name: 4 reactions and 2 genes.
The model file names no subsystems; reactions are grouped by the subsystem or pathway that their identifiers have in BiGG, VMH, KEGG or MetaCyc, so a group may be only a fragment of its pathway.

1. UDP N acetylglucosamine diphosphorylase, EC 2.7.7.23
   N-Acetyl-D-glucosamine 1-phosphate + H+ + UTP -> Diphosphate + UDP-N-acetyl-D-galactosamine  (cytosol)
   Genes: AEWR_111780-t26_1-p1

2. Chitin synthase
   UDP-N-acetyl-D-galactosamine -> Chitin monomer + H+ + UDP  (cytosol)
   Genes: AEWR_011250-t26_1-p1

3. Glutamine synthetase, EC 6.3.1.2
   ATP + L-Glutamate + Ammonium -> ADP + L-Glutamine + H+ + Phosphate  (cytosol)

4. Glutamate dehydrogenase (NADP), EC 1.4.1.13, 1.4.1.4, 1.4.1.3
   L-Glutamate + H2O + NADP+ <-> 2-Oxoglutarate + H+ + NADPH + Ammonium  (cytosol)

Subsystem: Glutamate metabolism